De Novo Triacylglycerol Biosynthesis TG(a-25:0/a-25:0/15:0) (SMP0110846, PW111889)

Organism: Bos taurus
Category: Metabolic

Description
A triglyceride (TG, triacylglycerol, TAG, or triacylglyceride) is an ester derived from glycerol and three fatty acids. Triglycerides are the main constituents of body fat in humans and other animals, as well as vegetable fat. They are also present in the blood to enable the bidirectional transference of adipose fat and blood glucose from the liver, and are a major component of human skin oils (Wikipedia). De novo biosynthesis of triglycerides is also known as the phosphatidic acid pathway, and it is mainly associated with the liver and adipose tissue. All membrane-localized enzymes are coloured dark green in the image. First, dihydroxyacetone phosphate (or glycerone phosphate) from glycolysis is used by the cytosolic enzyme glycerol-3-phosphate dehydrogenase [NAD(+)] to synthesize sn-glycerol 3-phosphate. Second, the mitochondrial outer membrane enzyme glycerol-3-phosphate acyltransferase esterifies an acyl-group to the sn-1 position of sn-glycerol 3-phosphate to form 1-acyl-sn-glycerol 3-phosphate (lysophosphatidic acid or LPA). The next three steps are localized to the endoplasmic reticulum membrane. The enzyme 1-acyl-sn-glycerol-3-phosphate acyltransferase converts LPA into phosphatidic acid (1,2-diacyl-sn-glycerol 3-phosphate) by esterifying an acyl-group to the sn-2 position of the glycerol backbone. Next, magnesium-dependent phosphatidate phosphatase catalyzes the conversion of phosphatidic acid into diacylglycerol. Last, the enzyme diacylglycerol O-acyltransferase synthesizes triacylglycerol from diacylglycerol and a fatty acyl-CoA.

Proteins
Glycerol-3-phosphate dehydrogenase [NAD(+)], cytoplasmic (GPD1, Q5EA88); Dihydroxyacetone phosphate acyltransferase (GNPAT, A4IF87); Lipin 1 (LPIN1, E1BPE8); Diacylglycerol O-acyltransferase 1 (DGAT1, Q8MK44); 1-acyl-sn-glycerol-3-phosphate acyltransferase alpha (AGPAT1, Q95JH2)

Metabolites
Anteisopentacosanoyl-CoA; Coenzyme A; DG(a-25:0/a-25:0/0:0); Dihydroxyacetone phosphate; Glycerol 3-phosphate; Hydrogen Ion; LPA(a-25:0/0:0); NAD; NADH; PA(a-25:0/a-25:0); Pentadecanoyl-CoA; Phosphate; TG(a-25:0/a-25:0/15:0); Water

Steps
1. NADH + Dihydroxyacetone phosphate + Hydrogen Ion => NAD + Glycerol 3-phosphate; catalyst: Glycerol-3-phosphate dehydrogenase [NAD(+)], cytoplasmic (GPD1)
2. Anteisopentacosanoyl-CoA + Glycerol 3-phosphate => Coenzyme A + LPA(a-25:0/0:0); catalyst: Dihydroxyacetone phosphate acyltransferase (GNPAT)
3. Transport: LPA(a-25:0/0:0) [Mitochondrial Outer Membrane] => LPA(a-25:0/0:0) [Endoplasmic Reticulum Membrane]
4. LPA(a-25:0/0:0) + Anteisopentacosanoyl-CoA => Coenzyme A + PA(a-25:0/a-25:0); catalyst: 1-acyl-sn-glycerol-3-phosphate acyltransferase alpha (AGPAT1)
5. Water + PA(a-25:0/a-25:0) => DG(a-25:0/a-25:0/0:0) + Phosphate; catalyst: Lipin 1 (LPIN1)
6. DG(a-25:0/a-25:0/0:0) + Pentadecanoyl-CoA => Coenzyme A + TG(a-25:0/a-25:0/15:0); catalyst: Diacylglycerol O-acyltransferase 1 (DGAT1)

Linked pathways
Glycolysis via Dihydroxyacetone phosphate